AGORA2 Salmonella enterica subsp enterica serovar Enteritidis str CDC 2010K 1444: CoA synthesis
Organism: Salmonella enterica subsp enterica serovar Enteritidis str CDC 2010K 1444
12 reactions and 11 genes.

reaction | equation | compartment | EC | gene rule | PMID
3-methyl-2-oxobutanoate hydroxymethyltransferase | 3-methyl-2-oxobutanoate + H2O + 5,10-Methylenetetrahydrofolate → 2-Dehydropantoate + 5,6,7,8-Tetrahydrofolate | cytosol | 2.1.2.11 | 886716.3.752.peg | -
2-dehydropantoate 2-reductase | 2-Dehydropantoate + H+ + NADPH → NADP+ + (R)-Pantoate | cytosol | 1.1.1.169 | 886716.3.1290.peg or 886716.3.1916.peg | -
pantothenate synthase | beta-alanine + ATP + (R)-Pantoate → AMP + H+ + (R)-Pantothenate + Diphosphate | cytosol | 6.3.2.1 | 886716.3.751.peg | -
Pantothenate Kinase | ATP + (R)-Pantothenate → D-4-Phosphopantothenate + ADP + H+ | cytosol | 2.7.1.33 | 886716.3.3332_7.peg | -
Phosphopantothenate-Cysteine Ligase | D-4-Phosphopantothenate + ATP + L-cysteine → N-((R)-4-Phosphopantothenoyl)-L-cysteine + AMP + H+ + Diphosphate | cytosol | 6.3.2.-, 6.3.2.5 | SEEE1444_RS43535 | -
Phosphopantothenoylcysteine Decarboxylase | N-((R)-4-Phosphopantothenoyl)-L-cysteine + H+ → CO2 + Pantetheine 4-phosphate | cytosol | 4.1.1.36 | 886716.3.4169.peg | -
Phosphopantetheine Adenylyltransferase (Ec 2.7.7.3) | ATP + H+ + Pantetheine 4-phosphate → Dephospho-CoA + Diphosphate | cytosol | - | 886716.3.4174_15.peg | -
Dephospho Coenzyme A Kinase | ATP + Dephospho-CoA → ADP + CoA + H+ | cytosol | 2.7.1.24 | 886716.3.703_12.peg | -
ATP:Pantothenate 4-Phosphotransferase | ATP + pantetheine ⇌ ADP + H+ + Pantetheine 4-phosphate | cytosol | 2.7.1.33 | 886716.3.3332_7.peg | -
(R)-4-Phosphopantothenate:L-Cysteine Ligase Ec:6.3.2.5 | D-4-Phosphopantothenate + CTP + L-cysteine → N-((R)-4-Phosphopantothenoyl)-L-cysteine + CMP + H+ + Diphosphate | cytosol | 6.3.2.5 | 886716.3.4169.peg | -
acyl-carrier protein synthase | apoprotein + CoA → acyl carrier protein + H+ + adenosine 3,5-bismonophosphate(4-) | cytosol | 2.7.8.7 | SEEE1444_RS33175 | -
[acyl-carrier-protein] phosphodiesterase | acyl carrier protein + H2O → apoprotein + H+ + Pantetheine 4-phosphate | cytosol | 3.1.4.14 | SEEE1444_RS30070 | -

Genes: SEEE1444_RS33175, SEEE1444_RS30070, 886716.3.703_12.peg, 886716.3.1290.peg, 886716.3.1916.peg, 886716.3.752.peg, 886716.3.751.peg, 886716.3.3332_7.peg, 886716.3.4169.peg, SEEE1444_RS43535, 886716.3.4174_15.peg